Pyrimidine catabolism in Enterococcus faecalis M7
Subsystem of AGORA2 Enterococcus faecalis M7, a genome-scale metabolic model of Enterococcus faecalis M7, version 2.01. It holds 20 reactions and 22 genes.

1. ATP:2-deoxy-5-hydroxymethylcytidine-5-diphosphate phosphotransferase
   2-Deoxy-5-hydroxymethylcytidine-5-diphosphate + ATP <=> 2-Deoxy-5-hydroxymethylcytidine-5-triphosphate + ADP  (cytosol)
   Genes: WP_002381321.1

2. Cytosine Deaminase, EC 3.5.4.1
   cytosine + Water + proton => Ammonium + uracil  (cytosol)
   Genes: EFM7_RS0103355 or EFM7_RS14620 or EFM7_RS0103350 or EFM7_RS14675
   Rhea 20608; KEGG R00974; MetaNetX MNXR96927

3. Pyrimidine-Nucleoside Phosphorylase (Uracil), EC 2.4.2.2, 2.4.2.3
   hydrogenphosphate + Uridine <=> alpha-D-Ribose 1-phosphate + uracil  (cytosol)
   Genes: WP_002356165.1 or EFM7_RS16335
   Rhea 24391; KEGG R01876; MetaNetX MNXR103377

4. pyrimidine nucleoside phosphorylase cytosine, EC 2.4.2.2
   cytosine + alpha-D-Ribose 1-phosphate <=> Cytidine + hydrogenphosphate  (cytosol)
   Genes: EFM7_RS16335 or WP_002356165.1
   MetaNetX MNXR4547

5. Cytidine Deaminase, EC 3.5.4.5
   Cytidine + Water + proton => Ammonium + Uridine  (cytosol)
   Genes: (EFM7_RS16345 or WP_002356167.1) or EFM7_RS07090
   Rhea 16072; KEGG R01878; MetaNetX MNXR97039

6. dCMP deaminase irreversible
   dCMP + Water + proton => dUMP + Ammonium  (cytosol)
   Genes: EFM7_RS11660

7. 5-Nucleotidase (dUMP), EC 3.1.3.5, 3.1.3.89
   dUMP + Water => Deoxyuridine + hydrogenphosphate  (cytosol)
   Genes: WP_002410075.1 or EFM7_RS15255
   Rhea 29358; KEGG R02102; MetaNetX MNXR102028

8. dCTP aminohydrolase (dUMP-forming)
   dCTP + 2 Water => dUMP + Ammonium + Diphosphate  (cytosol)
   Genes: WP_002356167.1 or EFM7_RS16345
   MetaNetX MNXR93919

9. NAD dependent dihydoorotic acid dehydrogenase
   (S)-dihydroorotate + Nicotinamide adenine dinucleotide => proton + Nicotinamide adenine dinucleotide - reduced + Orotate  (cytosol)
   Genes: 1111677.3.883_11.peg or 1111677.3.884_10.peg

10. Dihydropyrimidinase (5, 6-Dihydrouracil), EC 3.5.2.2
   5,6-dihydrouracil + Water => N-carbamoyl-beta-alaninate + proton  (cytosol)
   Genes: WP_002413279.1 or EFM7_RS04365
   Rhea 16124; KEGG R02269; MetaNetX MNXR97432

11. DUTP Diphosphatase, EC 3.6.1.-, 3.6.1.23, 3.6.1.9
   dUTP + Water => dUMP + proton + Diphosphate  (cytosol)
   Genes: EFM7_RS15345 or (WP_002356708.1 or EFM7_RS11620)
   Rhea 10251; KEGG R02100; MetaNetX MNXR97822

12. 5-Methylcytosine aminohydrolase, EC 3.5.4.1
   5-Methylcytosine + Water + proton => Ammonium + Thymine  (cytosol)
   Genes: EFM7_RS14675 or EFM7_RS0103350 or EFM7_RS14620 or EFM7_RS0103355
   MetaNetX MNXR83288

13. 5, 6-Dihydrothymine:NAD+ Oxidoreductase, EC 1.3.1.1
   proton + Nicotinamide adenine dinucleotide - reduced + Thymine => 5,6-dihydrothymine + Nicotinamide adenine dinucleotide  (cytosol)
   Genes: EFM7_RS13680 or WP_002357581.1
   KEGG R01414; MetaNetX MNXR105323

14. Dihydropyrimidinase (Dihydrothymine), EC 3.5.2.2
   5,6-dihydrothymine + Water => 3-Ureidoisobutyrate + proton  (cytosol)
   Genes: EFM7_RS04365 or WP_002413279.1
   MetaNetX MNXR97433

15. 5-Nucleotidase (UMP), EC 3.1.3.5
   Water + UMP => hydrogenphosphate + Uridine  (cytosol)
   Genes: WP_002410075.1 or EFM7_RS15255
   Rhea 29362; KEGG R00963; MetaNetX MNXR102032

16. 5-Nucleotidase (dCMP), EC 3.1.3.5, 3.1.3.89
   dCMP + Water => Deoxycytidine + hydrogenphosphate  (cytosol)
   Genes: EFM7_RS15255 or WP_002410075.1
   Rhea 29366; KEGG R01664; MetaNetX MNXR102033

17. Deoxycytidine Deaminase, EC 3.5.4.5
   Deoxycytidine + Water + proton => Deoxyuridine + Ammonium  (cytosol)
   Genes: (WP_002356167.1 or EFM7_RS16345) or EFM7_RS07090
   Rhea 13436; KEGG R02485; MetaNetX MNXR97207

18. 5-Nucleotidase (CMP), EC 3.1.3.5, 3.1.3.91
   CMP + Water => Cytidine + hydrogenphosphate  (cytosol)
   Genes: WP_002410075.1 or EFM7_RS15255
   Rhea 29370; KEGG R00511; MetaNetX MNXR102034

19. 5-Nucleotidase (dTMP), EC 3.1.3.35, 3.1.3.5, 3.1.3.89
   dTMP + Water => hydrogenphosphate + Thymidine  (cytosol)
   Genes: WP_002410075.1 or EFM7_RS15255
   Rhea 11083; KEGG R01569; MetaNetX MNXR102035

20. 5, 6-Dihydrouracil:NAD+ Oxidoreductase, EC 1.3.1.1
   5,6-dihydrouracil + Nicotinamide adenine dinucleotide => proton + Nicotinamide adenine dinucleotide - reduced + uracil  (cytosol)
   Genes: EFM7_RS13680 or WP_002357581.1
   MetaNetX MNXR5810

Genes: WP_002381321.1, EFM7_RS0103355, EFM7_RS14620, EFM7_RS0103350, EFM7_RS14675, EFM7_RS16345, WP_002356167.1, EFM7_RS07090, EFM7_RS11660, 1111677.3.883_11.peg, 1111677.3.884_10.peg, WP_002413279.1, EFM7_RS04365, EFM7_RS15345, WP_002356708.1, EFM7_RS11620, WP_002410075.1, EFM7_RS15255, EFM7_RS16335, WP_002356165.1, EFM7_RS13680, WP_002357581.1